D-Arginine and D-ornithine metabolism in Staphylococcus lugdunensis
Subsystem of 28035.9 (emmamglass/PATHGENN), a genome-scale metabolic model of Staphylococcus lugdunensis. It holds 5 reactions and 3 genes.
The model file names no subsystems; reactions are grouped by the subsystem or pathway that their identifiers have in BiGG, VMH, KEGG or MetaCyc, so a group may be only a fragment of its pathway.
The model names genes by KEGG entries, such as slg:SLGD_01180. These are probably homologs, not this organism's own genes.

- D-Arginine + 2-Oxo acid <-> 2-Oxo-5-guanidinopentanoate + D-Amino acid in the cytosol. D-Arginine:2-oxoglutarate aminotransferase (EC 2.6.1.21), encoded by slg:SLGD_01180.
- D-Ornithine + 2-Oxo acid <-> 2-Oxo-5-aminovalerate + D-Amino acid in the cytosol. D-Ornithine:2-oxoglutarate aminotransferase (EC 2.6.1.21), encoded by slg:SLGD_01180.
- Ornithine <-> D-Ornithine in the cytosol. Ornithine Racemase (EC 5.1.1.10, 5.1.1.12, 5.1.1.9), encoded by slg:SLGD_00839.
- 2,4-Diaminopentanoate + H2O + NADP <-> 2-Amino-4-oxopentanoate + NADPH + NH3 + H+ in the cytosol. D-Threo-2,4-Diaminopentanoate:Nadp+ Oxidoreductase(Deaminating) (EC 1.4.1.12), encoded by mdu:MDUV_00200.
- H2O + NAD + 2,4-Diaminopentanoate <-> NADH + NH3 + H+ + 2-Amino-4-oxopentanoate in the cytosol. D-threo-2,4-diaminopentanoate:NAD+ oxidoreductase (deaminating) (EC 1.4.1.12), encoded by mdu:MDUV_00200.